Alanine, aspartate and glutamate metabolism in Subdoligranulum variabile DSM 15176
Subsystem of Subdoligranulum_variabile_DSM_15176_fna_assembly_RAST_fbamodel_SEED_model (hzauzqy/Exogenous-Nutrients), a genome-scale metabolic model of Subdoligranulum variabile DSM 15176. It holds 13 reactions and 26 genes.
The model file names no subsystems; reactions are grouped by the subsystem or pathway that their identifiers have in BiGG, VMH, KEGG or MetaCyc, so a group may be only a fragment of its pathway.

reaction | equation | compartment | EC | gene rule | PMID
rxn00113_c0: Carbon dioxide ammonia ligase ADP forming carbamate phosphorylating | 2 ATP + CO2 + H2O + NH3 -> 3 H+ + 2 ADP + Phosphate + Carbamoylphosphate | cytosol_0 | 6.3.4.16, 6.3.4.16- | COBRAProtein489 | -
rxn00416_c0: L-aspartate:L-glutamine amido-ligase (AMP-forming) | ATP + H2O + L-Aspartate + L-Glutamine -> PPi + 2 H+ + AMP + L-Glutamate + L-Asparagine | cytosol_0 | 6.3.5.4 | COBRAProtein221 or COBRAProtein224 or COBRAProtein220 or COBRAProtein223 or COBRAProtein225 or COBRAProtein222 | -
rxn00555_c0: L glutamine D fructose 6 phosphate isomerase deaminating | D-fructose-6-phosphate + L-Glutamine <-> L-Glutamate + D-Glucosamine phosphate | cytosol_0 | 2.6.1.16 | COBRAProtein322 | -
rxn00187_c0: L-Glutamate:ammonia ligase (ADP-forming) | ATP + L-Glutamate + NH3 -> H+ + ADP + Phosphate + L-Glutamine | cytosol_0 | 6.3.1.2 | COBRAProtein466 or COBRAProtein310 | -
rxn00189_c0: L-Glutamine amidohydrolase | H2O + L-Glutamine -> L-Glutamate + NH3 | cytosol_0 | 3.5.1.2, 3.5.1.38, 6.3.5.4 | COBRAProtein512 or COBRAProtein510 or COBRAProtein511 | -
rxn00184_c0: L-Glutamate:NADP+ oxidoreductase (deaminating) | NADP + H2O + L-Glutamate <-> H+ + NADPH + 2-Oxoglutarate + NH3 | cytosol_0 | 1.4.1.3, 1.4.1.4 | COBRAProtein518 or COBRAProtein115 or COBRAProtein118 or COBRAProtein116 | -
rxn00260_c0: L-Aspartate:2-oxoglutarate aminotransferase | 2-Oxoglutarate + L-Aspartate <-> Oxaloacetate + L-Glutamate | cytosol_0 | 2.6.1.1 | COBRAProtein359 or COBRAProtein362 or COBRAProtein361 or COBRAProtein360 or COBRAProtein360 | -
rxn00085_c0: L-Glutamate:NADP+ oxidoreductase (transaminating) | NADP + 2 L-Glutamate <-> H+ + NADPH + 2-Oxoglutarate + L-Glutamine | cytosol_0 | 1.4.1.13 | COBRAProtein116 and (COBRAProtein118 or COBRAProtein115) | -
rxn00342_c0: L-Asparagine amidohydrolase | H2O + L-Asparagine -> L-Aspartate + NH3 | cytosol_0 | 3.5.1.1, 3.5.1.38 | COBRAProtein634 | -
rxn00340_c0: L-Aspartate:ammonia ligase (AMP-forming) | ATP + L-Aspartate + NH3 -> PPi + 2 H+ + AMP + L-Asparagine | cytosol_0 | 6.3.1.1, 6.3.5.4 | COBRAProtein283 | -
rxn00348_c0: aspartate racemase | L-Aspartate <-> D-Aspartate | cytosol_0 | 5.1.1.13 | COBRAProtein377 | -
rxn01434_c0: L-Citrulline:L-aspartate ligase (AMP-forming) | ATP + L-Aspartate + Citrulline -> PPi + 2 H+ + AMP + L-Argininosuccinate | cytosol_0 | 6.3.4.5 | COBRAProtein611 | -
rxn00802_c0: 2 Nomega L argininosuccinate arginine lyase fumarate forming | L-Argininosuccinate <-> Fumarate + L-Arginine | cytosol_0 | 4.3.2.1 | COBRAProtein272 | -

Genes: COBRAProtein221, COBRAProtein224, COBRAProtein220, COBRAProtein223, COBRAProtein225, COBRAProtein222, COBRAProtein272, COBRAProtein283, COBRAProtein322, COBRAProtein377, COBRAProtein466, COBRAProtein310, COBRAProtein489, COBRAProtein512, COBRAProtein510, COBRAProtein511, COBRAProtein518, COBRAProtein115, COBRAProtein118, COBRAProtein116, COBRAProtein359, COBRAProtein362, COBRAProtein361, COBRAProtein360, COBRAProtein611, COBRAProtein634